A KEGG organism pathway
Organism: Streptomyces sp. JL2001 (Prokaryotes > Bacteria > Actinomycetota > Streptomyces)
The steps and any description are KEGG's general ones. This genome's genes are matched to them by orthology.
Only part of this genome's gene assignments is listed here.

Reactions:
  3-Hydroxy-L-kynurenine => 3-Hydroxyanthranilate. 3-Hydroxy-L-kynurenine + H2O <=> 3-Hydroxyanthranilate + L-Alanine (R02668, EC 3.7.1.3). Catalysed by kynureninase: kynU (ACE1OA_18545).
  3-Hydroxyanthranilate => Cinnavalininate. 2 3-Hydroxyanthranilate + 4 Oxygen <=> Cinnavalininate + 2 Superoxide + 2 Hydrogen peroxide + 2 H+ (R02670, EC 1.11.1.21). Catalysed by catalase-peroxidase: katG (ACE1OA_03750), katG (ACE1OA_33270).
  L-Formylkynurenine => Formylanthranilate. L-Formylkynurenine + H2O <=> Formylanthranilate + L-Alanine (R03936, EC 3.7.1.3). Catalysed by kynureninase: kynU.
  L-Kynurenine => Anthranilate. L-Kynurenine + H2O <=> Anthranilate + L-Alanine (R00987, EC 3.7.1.3). Catalysed by kynureninase: kynU.
  2-Oxoadipate => Glutaryl-CoA. 2-Oxoadipate + CoA + NAD+ <=> Glutaryl-CoA + CO2 + NADH + H+ (R01933, EC 1.2.1.-). Catalysed by dihydrolipoyl dehydrogenase: lpdA (ACE1OA_17020), lpdA (ACE1OA_25100).

This pathway is Tryptophan metabolism - Streptomyces sp. JL2001.
KEGG pathway stjl00380
Class: Metabolism > Amino acid metabolism
